Mycoplasmatales_NWS_MAG_00008_testmultiplegenomes (TheMEMOLab/SalmonMicrobialGenomeAtlas_SMGA): Methionine and cysteine metabolism
Organism: an organism or community that the file does not name
4 reactions and 3 genes.

1. Adenosylhomocysteinase
   S-Adenosyl-L-homocysteine + Water ⇌ Adenosine + L-homocysteine  (cytosol)

2. Methionine Adenosyltransferase, EC 2.5.1.6
   ATP + Water + L-methionine → S-Adenosyl-L-methionine + hydrogenphosphate + Diphosphate  (cytosol)
   Genes: Mycoplasmatales_NWS_MAG_00008__testmultiplegenomes.RAST.CDS.248

3. RE3009C
   Phosphoadenosine phosphosulfate + Reduced thioredoxin → 2 proton + adenosine 3,5-bismonophosphate(4-) + Sulfite + Oxidized thioredoxin  (cytosol)
   Genes: Mycoplasmatales_NWS_MAG_00008__testmultiplegenomes.RAST.CDS.60

4. L-Serine Ammonia-Lyase Ec:4.3.1.17
   L-serine → Ammonium + Pyruvate  (cytosol)
   Genes: Mycoplasmatales_NWS_MAG_00008__testmultiplegenomes.RAST.CDS.583 and Mycoplasmatales_NWS_MAG_00008__testmultiplegenomes.RAST.CDS.583

Genes: Mycoplasmatales_NWS_MAG_00008__testmultiplegenomes.RAST.CDS.248, Mycoplasmatales_NWS_MAG_00008__testmultiplegenomes.RAST.CDS.60, Mycoplasmatales_NWS_MAG_00008__testmultiplegenomes.RAST.CDS.583